iMF721_SMBL3FBC2 (mfondi/CDKL5_recombinant_production): Reactions with no subsystem (part 1 of 3)
Organism: an organism or community that the file does not name
397 reactions and 166 genes.

1. rxn12008, EC 2.5.1.-
   PPi + Farnesylfarnesylgeraniol <=> Isopentenyldiphosphate + all-trans-Heptaprenyl diphosphate  (cytosol)
   Genes: PSHA_RS11650

2. trans-hexaprenyltranstransferase (rxn03891), EC 2.5.1.30
   Isopentenyldiphosphate + all-trans-Hexaprenyl diphosphate <=> PPi + all-trans-Heptaprenyl diphosphate  (cytosol)
   Genes: PSHA_RS13075 or PSHA_RS11650

3. PPTT (rxn03892), EC 2.5.1.33
   Isopentenyldiphosphate + pendp <=> PPi + all-trans-Hexaprenyl diphosphate  (cytosol)
   Genes: PSHA_RS13075 or PSHA_RS11650

4. FACOAL170(ISO) (rxn05252), EC 6.2.1.3
   ATP + CoA + H+ + fa11 => PPi + AMP + fa11coa  (cytosol)
   Genes: (PSHA_RS06855 and PSHA_RS17250) or (PSHA_RS10520 and PSHA_RS10530)

5. isoheptadecanoyl-1-acylglycerol-3-phosphate O-acyltransferase (rxn10214), EC 2.3.1.51
   fa11coa + 1-isoheptadecanoyl-sn-glycerol 3-phosphate => CoA + 1,2-diisoheptadecanoyl-sn-glycerol 3-phosphate  (cytosol)
   Genes: PSHA_RS12720

6. isoheptadecanoyl-Diacylglycerol kinase (rxn10253), EC 2.7.1.107
   ATP + 1,2-Diisoheptadecanoyl-sn-glycerol <=> ADP + 1,2-diisoheptadecanoyl-sn-glycerol 3-phosphate  (cytosol)
   Genes: PSHA_RS13630 or PSHA_RS13685

7. isoheptadecanoyl-phosphatidate cytidylyltransferase (rxn10220), EC 2.7.7.41
   CTP + 1,2-diisoheptadecanoyl-sn-glycerol 3-phosphate <=> PPi + CDP-1,2-diisoheptadecanoylglycerol  (cytosol)
   Genes: PSHA_RS10035

8. isoheptadecanoyl-CDPdiacylglycerol:sn-glycerol-3-phosphate 3-phosphatidyltransferase (rxn10259), EC 2.7.8.5
   Glycerol-3-phosphate + CDP-1,2-diisoheptadecanoylglycerol <=> CMP + Diisoheptadecanoylphosphatidylglycerophosphate  (cytosol)
   Genes: PSHA_RS15945 and PSHA_RS09455

9. isoheptadecanoyl-Phosphatidylglycerophosphate phosphohydrolase (rxn10265), EC 3.1.3.27
   H2O + Diisoheptadecanoylphosphatidylglycerophosphate => Phosphate + H+ + Diisoheptadecanoylphosphatidylglycerol  (cytosol)
   Genes: PSHA_RS11665

10. isoheptadecanoyl-cardiolipin synthase (rxn10337)
   2 Diisoheptadecanoylphosphatidylglycerol <=> Glycerol + Isoheptadecanoylcardiolipin (B. subtilis)  (cytosol)
   Genes: PSHA_RS06465

11. isohexadecanoyl-cardiolipin synthase (rxn10342)
   2 Diisohexadecanoylphosphatidylglycerol <=> Glycerol + Isohexadecanoylcardiolipin (B. subtilis)  (cytosol)
   Genes: PSHA_RS06465

12. isopentadecanoyl-cardiolipin synthase (rxn10340)
   2 Diisopentadecanoylphosphatidylglycerol <=> Glycerol + Isopentadecanoylcardiolipin (B. subtilis)  (cytosol)
   Genes: PSHA_RS06465

13. isotetradecanoyl-cardiolipin synthase (rxn10339)
   2 Diisotetradecanoylphosphatidylglycerol <=> Glycerol + Isotetradecanoylcardiolipin (B. subtilis)  (cytosol)
   Genes: PSHA_RS06465

14. palmitoyl-cardiolipin synthase (rxn10334)
   2 Phosphatidylglycerol dihexadecanoyl <=> Glycerol + Palmitoylcardiolipin (B. subtilis)  (cytosol)
   Genes: PSHA_RS06465

15. Glycerophosphodiester phosphodiesterase (Glycerophosphoglycerol) (rxn08669), EC 3.1.4.46
   H2O + Glycerophosphoglycerol <=> Glycerol-3-phosphate + Glycerol  (cytosol)
   Genes: PSHA_RS12225 or PSHA_RS10795

16. Lysophospholipase L1 (2-acylglycerophosphotidate, n-C16:1) (periplasm) (rxn08800), EC 3.1.1.5
   H2O + 1-hexadec-9-enoyl-sn-glycerol 3-phosphate <=> H+ + Glycerol-3-phosphate + hexadecenoate  (cytosol)
   Genes: PSHA_RS01850 or PSHA_RS00260

17. Lysophospholipase L2 (2-acylglycerophosphotidate, n-C18:1) (rxn08823), EC 3.1.1.5
   H2O + 2-octadec-11-enoyl-sn-glycerol 3-phosphate <=> H+ + Glycerol-3-phosphate + octadecenoate  (cytosol)
   Genes: PSHA_RS01850 or PSHA_RS00260

18. Phosphatidylglycerol synthase (n-C18:0) (rxn09113), EC 2.7.8.5
   Glycerol-3-phosphate + CDP-1,2-dioctadecanoylglycerol <=> CMP + Phosphatidylglycerophosphate dioctadecanoyl  (cytosol)
   Genes: PSHA_RS15945 and PSHA_RS09455

19. phosphatidylglycerol phosphate phosphatase (n-C18:0) (rxn09106), EC 3.1.3.27
   H2O + Phosphatidylglycerophosphate dioctadecanoyl => Phosphate + H+ + Phosphatidylglycerol dioctadecanoyl  (cytosol)
   Genes: PSHA_RS11665

20. Phospholipase A2 (phosphatidylglycerol, n-C18:0) (periplasm) (rxn09163), EC 3.1.1.4
   H2O + Phosphatidylglycerol dioctadecanoyl <=> H+ + ocdca + 1-Acyl-sn-glycero-3-phosphoglycerol octadecanoyl  (cytosol)
   Genes: PSHA_RS00885

21. Phospholipase A2 (phosphatidate, n-C18:0) (periplasm) (rxn09149), EC 3.1.1.4
   H2O + 1,2-dioctadecanoyl-sn-glycerol 3-phosphate <=> H+ + ocdca + 1-octadecanoyl-sn-glycerol 3-phosphate  (cytosol)
   Genes: PSHA_RS00885

22. Phospholipase A1 (phosphatidate, n-C18:0) (periplasm) (rxn09128), EC 3.1.1.32
   H2O + 1,2-dioctadecanoyl-sn-glycerol 3-phosphate <=> H+ + ocdca + 2-octadecanoyl-sn-glycerol 3-phosphate  (cytosol)
   Genes: PSHA_RS00885

23. Phospholipase A1 (phosphatidylglycerol, n-C18:0) (periplasm) (rxn09142), EC 3.1.1.32
   H2O + Phosphatidylglycerol dioctadecanoyl <=> H+ + ocdca + 2-Acyl-sn-glycero-3-phosphoglycerol octadecanoyl  (cytosol)
   Genes: PSHA_RS00885

24. Lysophospholipase L2 (2-acylglycerophosphotidate, n-C18:0) (rxn08822), EC 3.1.1.5
   H2O + 2-octadecanoyl-sn-glycerol 3-phosphate <=> H+ + Glycerol-3-phosphate + ocdca  (cytosol)
   Genes: PSHA_RS01850 or PSHA_RS00260

25. glycerol-3-phosphate acyltransferase (C14:0) (rxn08547), EC 2.3.1.15
   Glycerol-3-phosphate + Myristoyl-ACP => ACP + 1-tetradecanoyl-sn-glycerol 3-phosphate  (cytosol)
   Genes: (PSHA_RS08875 and PSHA_RS11360) or PSHA_RS00725

26. 2-methylpropionyl-CoA:[acyl-carrier-protein] transferase (rxn05408), EC 2.3.1.0
   Isobutyryl-CoA + ACP <=> CoA + isobutyryl-ACP  (cytosol)
   Genes: PSHA_RS08870

27. 2-methylpropionyl-ACP:malonyl-[acyl-carrier-protein] C-acyltransferase (decarboxylating) (rxn05409), EC 2.3.1.0
   H+ + Malonyl-acyl-carrierprotein- + isobutyryl-ACP => CO2 + ACP + 4-methyl-3-oxo-pentanoyl-ACP  (cytosol)
   Genes: (PSHA_RS08855 and PSHA_RS16310) or (PSHA_RS16310 and PSHA_RS06795)

28. 3-methylbutanoyl-CoA:[acyl-carrier-protein] transferase (rxn05383), EC 2.3.1.0
   Isovaleryl-CoA + ACP <=> CoA + isovaleryl-ACP  (cytosol)
   Genes: PSHA_RS08870

29. 3-methylbutanoyl-ACP:malonyl-[acyl-carrier-protein] C-acyltransferase (decarboxylating) (rxn05384), EC 2.3.1.0
   H+ + Malonyl-acyl-carrierprotein- + isovaleryl-ACP => CO2 + ACP + 5-methyl-3-oxo-hexanoyl-ACP  (cytosol)
   Genes: (PSHA_RS08855 and PSHA_RS16310) or (PSHA_RS16310 and PSHA_RS06795)

30. 14-methyl-pentadecanoyl-ACP:[acyl-carrier-protein] transferase (rxn05456), EC 2.3.1.0
   CoA + 14-methyl-pentadecanoyl-ACP <=> fa6coa + ACP  (cytosol)
   Genes: PSHA_RS08870

31. isohexadecanoyl-1-acylglycerol-3-phosphate O-acyltransferase (rxn10219), EC 2.3.1.51
   fa6coa + 1-isohexadecanoyl-sn-glycerol 3-phosphate => CoA + 1,2-diisohexadecanoyl-sn-glycerol 3-phosphate  (cytosol)
   Genes: PSHA_RS12720

32. isohexadecanoyl-phosphatidate cytidylyltransferase (rxn10225), EC 2.7.7.41
   CTP + 1,2-diisohexadecanoyl-sn-glycerol 3-phosphate <=> PPi + CDP-1,2-diisohexadecanoylglycerol  (cytosol)
   Genes: PSHA_RS10035

33. isohexadecanoyl-CDPdiacylglycerol:sn-glycerol-3-phosphate 3-phosphatidyltransferase (rxn10264), EC 2.7.8.5
   Glycerol-3-phosphate + CDP-1,2-diisohexadecanoylglycerol <=> CMP + Diisohexadecanoylphosphatidylglycerophosphate  (cytosol)
   Genes: PSHA_RS15945 and PSHA_RS09455

34. isohexadecanoyl-Phosphatidylglycerophosphate phosphohydrolase (rxn10270), EC 3.1.3.27
   H2O + Diisohexadecanoylphosphatidylglycerophosphate => Phosphate + H+ + Diisohexadecanoylphosphatidylglycerol  (cytosol)
   Genes: PSHA_RS11665

35. isohexadecanoyl-CDPdiacylglycerol-serine O-phosphatidyltransferase (rxn10231), EC 2.7.8.8
   L-Serine + CDP-1,2-diisohexadecanoylglycerol => CMP + H+ + Diisohexadecanoylphosphatidylserine  (cytosol)
   Genes: PSHA_RS08430

36. isohexadecanoyl-phosphatidylserine decarboxylase (rxn10237), EC 4.1.1.65
   2 H+ + Diisohexadecanoylphosphatidylserine <=> CO2 + Diisohexadecanoylphosphatidylethanolamine  (cytosol)
   Genes: PSHA_RS02355

37. isohexadecanoyl-Diacylglycerol kinase (rxn10258), EC 2.7.1.107
   ATP + 1,2-Diisohexadecanoyl-sn-glycerol <=> ADP + 1,2-diisohexadecanoyl-sn-glycerol 3-phosphate  (cytosol)
   Genes: PSHA_RS13630 or PSHA_RS13685

38. isohexadecanoyl-glycerol-3-phosphate O-acyltransferase (rxn10210), EC 2.3.1.15
   Glycerol-3-phosphate + fa6coa => CoA + 1-isohexadecanoyl-sn-glycerol 3-phosphate  (cytosol)
   Genes: (PSHA_RS08875 and PSHA_RS11360) or PSHA_RS00725

39. 12-methyl-tridecanoyl-ACP:[acyl-carrier-protein] transferase (rxn05455), EC 2.3.1.0
   CoA + 12-methyl-tridecanoyl-ACP <=> fa1coa + ACP  (cytosol)
   Genes: PSHA_RS08870

40. isotetradecanoyl-glycerol-3-phosphate O-acyltransferase (rxn10207), EC 2.3.1.15
   Glycerol-3-phosphate + fa1coa => CoA + 1-isotetradecanoyl-sn-glycerol 3-phosphate  (cytosol)
   Genes: (PSHA_RS08875 and PSHA_RS11360) or PSHA_RS00725

41. isotetradecanoyl-1-acylglycerol-3-phosphate O-acyltransferase (rxn10216), EC 2.3.1.51
   fa1coa + 1-isotetradecanoyl-sn-glycerol 3-phosphate => CoA + 1,2-diisotetradecanoyl-sn-glycerol 3-phosphate  (cytosol)
   Genes: PSHA_RS12720

42. isotetradecanoyl-phosphatidate cytidylyltransferase (rxn10222), EC 2.7.7.41
   CTP + 1,2-diisotetradecanoyl-sn-glycerol 3-phosphate <=> PPi + CDP-1,2-diisotetradecanoylglycerol  (cytosol)
   Genes: PSHA_RS10035

43. isotetradecanoyl-CDPdiacylglycerol:sn-glycerol-3-phosphate 3-phosphatidyltransferase (rxn10261), EC 2.7.8.5
   Glycerol-3-phosphate + CDP-1,2-diisotetradecanoylglycerol <=> CMP + Diisotetradecanoylphosphatidylglycerophosphate  (cytosol)
   Genes: PSHA_RS15945 and PSHA_RS09455

44. isotetradecanoyl-Phosphatidylglycerophosphate phosphohydrolase (rxn10267), EC 3.1.3.27
   H2O + Diisotetradecanoylphosphatidylglycerophosphate => Phosphate + H+ + Diisotetradecanoylphosphatidylglycerol  (cytosol)
   Genes: PSHA_RS11665

45. isotetradecanoyl-CDPdiacylglycerol-serine O-phosphatidyltransferase (rxn10228), EC 2.7.8.8
   L-Serine + CDP-1,2-diisotetradecanoylglycerol => CMP + H+ + Diisotetradecanoylphosphatidylserine  (cytosol)
   Genes: PSHA_RS08430

46. isotetradecanoyl-phosphatidylserine decarboxylase (rxn10234), EC 4.1.1.65
   2 H+ + Diisotetradecanoylphosphatidylserine <=> CO2 + Diisotetradecanoylphosphatidylethanolamine  (cytosol)
   Genes: PSHA_RS02355

47. 13-methyl-tetra-decanoyl-ACP:[acyl-carrier-protein] transferase (rxn05453), EC 2.3.1.0
   CoA + 13-methyl-tetra-decanoyl-ACP <=> fa3coa + ACP  (cytosol)
   Genes: PSHA_RS08870

48. isopentadecanoyl-1-acylglycerol-3-phosphate O-acyltransferase (rxn10217), EC 2.3.1.51
   fa3coa + 1-isopentadecanoyl-sn-glycerol 3-phosphate => CoA + 1,2-diisopentadecanoyl-sn-glycerol 3-phosphate  (cytosol)
   Genes: PSHA_RS12720

49. isopentadecanoyl-phosphatidate cytidylyltransferase (rxn10223), EC 2.7.7.41
   CTP + 1,2-diisopentadecanoyl-sn-glycerol 3-phosphate <=> PPi + CDP-1,2-diisopentadecanoylglycerol  (cytosol)
   Genes: PSHA_RS10035

50. isopentadecanoyl-CDPdiacylglycerol:sn-glycerol-3-phosphate 3-phosphatidyltransferase (rxn10262), EC 2.7.8.5
   Glycerol-3-phosphate + CDP-1,2-diisopentadecanoylglycerol <=> CMP + Diisopentadecanoylphosphatidylglycerophosphate  (cytosol)
   Genes: PSHA_RS15945 and PSHA_RS09455

51. isopentadecanoyl-Phosphatidylglycerophosphate phosphohydrolase (rxn10268), EC 3.1.3.27
   H2O + Diisopentadecanoylphosphatidylglycerophosphate => Phosphate + H+ + Diisopentadecanoylphosphatidylglycerol  (cytosol)
   Genes: PSHA_RS11665

52. isopentadecanoyl-CDPdiacylglycerol-serine O-phosphatidyltransferase (rxn10229), EC 2.7.8.8
   L-Serine + CDP-1,2-diisopentadecanoylglycerol => CMP + H+ + Diisopentadecanoylphosphatidylserine  (cytosol)
   Genes: PSHA_RS08430

53. isopentadecanoyl-phosphatidylserine decarboxylase (rxn10235), EC 4.1.1.65
   2 H+ + Diisopentadecanoylphosphatidylserine <=> CO2 + Diisopentadecanoylphosphatidylethanolamine  (cytosol)
   Genes: PSHA_RS02355

54. isopentadecanoyl-Diacylglycerol kinase (rxn10256), EC 2.7.1.107
   ATP + 1,2-Diisopentadecanoyl-sn-glycerol <=> ADP + 1,2-diisopentadecanoyl-sn-glycerol 3-phosphate  (cytosol)
   Genes: PSHA_RS13630 or PSHA_RS13685

55. isopentadecanoyl-glycerol-3-phosphate O-acyltransferase (rxn10208), EC 2.3.1.15
   Glycerol-3-phosphate + fa3coa => CoA + 1-isopentadecanoyl-sn-glycerol 3-phosphate  (cytosol)
   Genes: (PSHA_RS08875 and PSHA_RS11360) or PSHA_RS00725

56. 12-methyl-tetra-decanoyl-ACP:[acyl-carrier-protein] transferase (rxn05451), EC 2.3.1.0
   CoA + 12-methyl-tetra-decanoyl-ACP <=> fa4coa + ACP  (cytosol)
   Genes: PSHA_RS08870

57. anteisopentadecanoyl-glycerol-3-phosphate O-acyltransferase (rxn10209), EC 2.3.1.15
   Glycerol-3-phosphate + fa4coa => CoA + 1-anteisopentadecanoyl-sn-glycerol 3-phosphate  (cytosol)
   Genes: (PSHA_RS08875 and PSHA_RS11360) or PSHA_RS00725

58. anteisopentadecanoyl-1-acylglycerol-3-phosphate O-acyltransferase (rxn10218), EC 2.3.1.51
   fa4coa + 1-anteisopentadecanoyl-sn-glycerol 3-phosphate => CoA + 1,2-dianteisopentadecanoyl-sn-glycerol 3-phosphate  (cytosol)
   Genes: PSHA_RS12720

59. anteisopentadecanoyl-Diacylglycerol kinase (rxn10257), EC 2.7.1.107
   ATP + 1,2-Dianteisopentadecanoyl-sn-glycerol <=> ADP + 1,2-dianteisopentadecanoyl-sn-glycerol 3-phosphate  (cytosol)
   Genes: PSHA_RS13630 or PSHA_RS13685

60. anteisopentadecanoyl-phosphatidate cytidylyltransferase (rxn10224), EC 2.7.7.41
   CTP + 1,2-dianteisopentadecanoyl-sn-glycerol 3-phosphate <=> PPi + CDP-1,2-dianteisopentadecanoylglycerol  (cytosol)
   Genes: PSHA_RS10035

61. anteisopentadecanoyl-CDPdiacylglycerol-serine O-phosphatidyltransferase (rxn10230), EC 2.7.8.8
   L-Serine + CDP-1,2-dianteisopentadecanoylglycerol => CMP + H+ + Dianteisopentadecanoylphosphatidylserine  (cytosol)
   Genes: PSHA_RS08430

62. anteisopentadecanoyl-phosphatidylserine decarboxylase (rxn10236), EC 4.1.1.65
   2 H+ + Dianteisopentadecanoylphosphatidylserine <=> CO2 + Dianteisopentadecanoylphosphatidylethanolamine  (cytosol)
   Genes: PSHA_RS02355

63. anteisopentadecanoyl-CDPdiacylglycerol:sn-glycerol-3-phosphate 3-phosphatidyltransferase (rxn10263), EC 2.7.8.5
   Glycerol-3-phosphate + CDP-1,2-dianteisopentadecanoylglycerol <=> CMP + Dianteisopentadecanoylphosphatidylglycerophosphate  (cytosol)
   Genes: PSHA_RS15945 and PSHA_RS09455

64. anteisopentadecanoyl-Phosphatidylglycerophosphate phosphohydrolase (rxn10269), EC 3.1.3.27
   H2O + Dianteisopentadecanoylphosphatidylglycerophosphate => Phosphate + H+ + Dianteisopentadecanoylphosphatidylglycerol  (cytosol)
   Genes: PSHA_RS11665

65. anteisopentadecanoyl-cardiolipin synthase (rxn10341)
   2 Dianteisopentadecanoylphosphatidylglycerol <=> Glycerol + Anteisopentadecanoylcardiolipin (B. subtilis)  (cytosol)
   Genes: PSHA_RS06465

66. anteisoheptadecanoyl-cardiolipin synthase (rxn10338)
   2 Dianteisoheptadecanoylphosphatidylglycerol <=> Glycerol + Anteisoheptadecanoylcardiolipin (B. subtilis)  (cytosol)
   Genes: PSHA_RS06465

67. stearoyl-cardiolipin synthase (rxn10336)
   2 Phosphatidylglycerol dioctadecanoyl <=> Glycerol + Stearoylcardiolipin (B. subtilis)  (cytosol)
   Genes: PSHA_RS06465

68. myristoyl-cardiolipin synthase (rxn10335)
   2 Phosphatidylglycerol ditetradecanoyl <=> Glycerol + Myristoylcardiolipin (B. subtilis)  (cytosol)
   Genes: PSHA_RS06465

69. 2-methylbutanoyl-CoA:[acyl-carrier-protein] transferase (rxn05358), EC 2.3.1.0
   2-Methylbutyryl-CoA + ACP <=> CoA + 2-methylbutyryl-ACP  (cytosol)
   Genes: PSHA_RS08870

70. 4-methyl-3-oxo-hexanoyl-ACP:malonyl-[acyl-carrier-protein] C-acyltransferase (decarboxylating) (rxn05359), EC 2.3.1.0
   H+ + Malonyl-acyl-carrierprotein- + 2-methylbutyryl-ACP => CO2 + ACP + 4-methyl-3-oxo-hexanoyl-ACP  (cytosol)
   Genes: (PSHA_RS08855 and PSHA_RS16310) or (PSHA_RS16310 and PSHA_RS06795)

71. tetradecanoyl-ACP:[acyl-carrier-protein] transferase (rxn05457), EC 2.3.1.1
   CoA + Myristoyl-ACP <=> Myristoyl-CoA + ACP  (cytosol)
   Genes: PSHA_RS08870

72. myristoyl-glycerol-3-phosphate O-acyltransferase (rxn10203), EC 2.3.1.15
   Glycerol-3-phosphate + Myristoyl-CoA => CoA + 1-tetradecanoyl-sn-glycerol 3-phosphate  (cytosol)
   Genes: (PSHA_RS08875 and PSHA_RS11360) or PSHA_RS00725

73. Phospholipase A2 (phosphatidate, n-C14:0) (periplasm) (rxn09145), EC 3.1.1.4
   H2O + 1,2-ditetradecanoyl-sn-glycerol 3-phosphate <=> H+ + Myristic acid + 1-tetradecanoyl-sn-glycerol 3-phosphate  (cytosol)
   Genes: PSHA_RS00885

74. Lysophospholipase L2 (2-acylglycerophosphotidate, n-C14:0) (rxn08818), EC 3.1.1.5
   H2O + 2-tetradecanoyl-sn-glycerol 3-phosphate <=> H+ + Glycerol-3-phosphate + Myristic acid  (cytosol)
   Genes: PSHA_RS01850 or PSHA_RS00260

75. Phosphatidylglycerol synthase (n-C12:0) (rxn09108), EC 2.7.8.5
   Glycerol-3-phosphate + CDP-1,2-didodecanoylglycerol <=> CMP + Phosphatidylglycerophosphate didodecanoyl  (cytosol)
   Genes: PSHA_RS15945 and PSHA_RS09455

76. phosphatidylglycerol phosphate phosphatase (n-C14:0) (rxn09101), EC 3.1.3.27
   H2O + Phosphatidylglycerophosphate didodecanoyl => Phosphate + H+ + Phosphatidylglycerol didodecanoyl  (cytosol)
   Genes: PSHA_RS11665

77. Phospholipase A1 (phosphatidylglycerol, n-C12:0) (periplasm) (rxn09137), EC 3.1.1.32
   H2O + Phosphatidylglycerol didodecanoyl <=> H+ + ddca + 2-Acyl-sn-glycero-3-phosphoglycerol dodecanoyl  (cytosol)
   Genes: PSHA_RS00885

78. Phospholipase A1 (phosphatidylethanolamine, n-C12:0) (periplasm) (rxn09130), EC 3.1.1.32
   H2O + phosphatidylethanolamine didodecanoyl <=> H+ + ddca + 2-Acyl-sn-glycero-3-phosphoethanolamine dodecanoyl  (cytosol)
   Genes: PSHA_RS00885

79. Lysophospholipase L1 (2-acylglycerophosphoglycerol, n-C12:0) (periplasm) (rxn08810), EC 3.1.1.5
   H2O + 1-Acyl-sn-glycero-3-phosphoglycerol dodecanoyl <=> H+ + ddca + Glycerophosphoglycerol  (cytosol)
   Genes: PSHA_RS01850 or PSHA_RS00260

80. Lysophospholipase L1 (2-acylglycerophosphoethanolamine, n-C12:0) (periplasm) (rxn08803), EC 3.1.1.5
   H2O + 1-Acyl-sn-glycero-3-phosphoethanolamine dodecanoyl <=> H+ + Glycerophosphoethanolamine + ddca  (cytosol)
   Genes: PSHA_RS01850 or PSHA_RS00260

81. Lysophospholipase L2 (2-acylglycerophosphoethanolamine, n-C16:1) (rxn08842), EC 3.1.1.5
   H2O + 2-Acyl-sn-glycero-3-phosphoethanolamine hexadec-9-enoyl <=> H+ + Glycerophosphoethanolamine + hexadecenoate  (cytosol)
   Genes: PSHA_RS01850 or PSHA_RS00260

82. Lysophospholipase L1 (2-acylglycerophosphoethanolamine, n-C16:1) (periplasm) (rxn08807), EC 3.1.1.5
   H2O + 1-Acyl-sn-glycero-3-phosphoethanolamine hexadec-9-enoyl <=> H+ + Glycerophosphoethanolamine + hexadecenoate  (cytosol)
   Genes: PSHA_RS01850 or PSHA_RS00260

83. Lysophospholipase L1 (2-acylglycerophosphoethanolamine, n-C18:1) (periplasm) (rxn08809), EC 3.1.1.5
   H2O + L-2-Lysophosphatidylethanolamine <=> H+ + Glycerophosphoethanolamine + octadecenoate  (cytosol)
   Genes: PSHA_RS01850 or PSHA_RS00260

84. Lysophospholipase L2 (2-acylglycerophosphoethanolamine, n-C18:1) (rxn08844), EC 3.1.1.5
   H2O + 2-Acyl-sn-glycero-3-phosphoethanolamine octadec-11-enoyl <=> H+ + Glycerophosphoethanolamine + octadecenoate  (cytosol)
   Genes: PSHA_RS01850 or PSHA_RS00260

85. Lysophospholipase L1 (2-acylglycerophosphoethanolamine, n-C14:1) (periplasm) (rxn08805), EC 3.1.1.5
   H2O + 1-Acyl-sn-glycero-3-phosphoethanolamine tetradec-7-enoyl <=> H+ + Glycerophosphoethanolamine + tetradecenoate  (cytosol)
   Genes: PSHA_RS01850 or PSHA_RS00260

86. Lysophospholipase L2 (2-acylglycerophosphoethanolamine, n-C14:1) (rxn08840), EC 3.1.1.5
   H2O + 2-Acyl-sn-glycero-3-phosphoethanolamine tetradec-7-enoyl <=> H+ + Glycerophosphoethanolamine + tetradecenoate  (cytosol)
   Genes: PSHA_RS01850 or PSHA_RS00260

87. Lysophospholipase L1 (2-acylglycerophosphoethanolamine, n-C16:0) (periplasm) (rxn08806), EC 3.1.1.5
   H2O + 1-Acyl-sn-glycero-3-phosphoethanolamine hexadecanoyl <=> H+ + Palmitate + Glycerophosphoethanolamine  (cytosol)
   Genes: PSHA_RS01850 or PSHA_RS00260

88. Phospholipase A1 (phosphatidylglycerol, n-C16:0) (periplasm) (rxn09140), EC 3.1.1.32
   H2O + Phosphatidylglycerol dihexadecanoyl <=> H+ + Palmitate + 2-Acyl-sn-glycero-3-phosphoglycerol hexadecanoyl  (cytosol)
   Genes: PSHA_RS00885

89. Lysophospholipase L1 (2-acylglycerophosphoglycerol, n-C16:0) (periplasm) (rxn08813), EC 3.1.1.5
   H2O + 1-Acyl-sn-glycero-3-phosphoglycerol hexadecanoyl <=> H+ + Palmitate + Glycerophosphoglycerol  (cytosol)
   Genes: PSHA_RS01850 or PSHA_RS00260

90. Phospholipase A2 (phosphatidylglycerol, n-C16:0) (periplasm) (rxn09161), EC 3.1.1.4
   H2O + Phosphatidylglycerol dihexadecanoyl <=> H+ + Palmitate + 1-Acyl-sn-glycero-3-phosphoglycerol hexadecanoyl  (cytosol)
   Genes: PSHA_RS00885

91. Phospholipase A2 (phosphatidate, n-C16:0) (periplasm) (rxn09147), EC 3.1.1.4
   H2O + 1,2-dihexadecanoyl-sn-glycerol 3-phosphate <=> H+ + Palmitate + 1-hexadecanoyl-sn-glycerol 3-phosphate  (cytosol)
   Genes: PSHA_RS00885

92. Phospholipase A2 (phosphatidylethanolamine, n-C16:0) (periplasm) (rxn09154), EC 3.1.1.4
   H2O + phosphatidylethanolamine dihexadecanoyl <=> H+ + Palmitate + 1-Acyl-sn-glycero-3-phosphoethanolamine hexadecanoyl  (cytosol)
   Genes: PSHA_RS00885

93. Lysophospholipase L2 (2-acylglycerophosphotidate, n-C16:0) (rxn08820), EC 3.1.1.5
   H2O + 2-hexadecanoyl-sn-glycerol 3-phosphate <=> H+ + Glycerol-3-phosphate + Palmitate  (cytosol)
   Genes: PSHA_RS01850 or PSHA_RS00260

94. anteisoheptadecanoyl-glycerol-3-phosphate O-acyltransferase (rxn10206), EC 2.3.1.15
   Glycerol-3-phosphate + fa12coa => CoA + 1-anteisoheptadecanoyl-sn-glycerol 3-phosphate  (cytosol)
   Genes: (PSHA_RS08875 and PSHA_RS11360) or PSHA_RS00725

95. anteisoheptadecanoyl-1-acylglycerol-3-phosphate O-acyltransferase (rxn10215), EC 2.3.1.51
   fa12coa + 1-anteisoheptadecanoyl-sn-glycerol 3-phosphate => CoA + 1,2-dianteisoheptadecanoyl-sn-glycerol 3-phosphate  (cytosol)
   Genes: PSHA_RS12720

96. anteisoheptadecanoyl-phosphatidate cytidylyltransferase (rxn10221), EC 2.7.7.41
   CTP + 1,2-dianteisoheptadecanoyl-sn-glycerol 3-phosphate <=> PPi + CDP-1,2-dianteisoheptadecanoylglycerol  (cytosol)
   Genes: PSHA_RS10035

97. anteisoheptadecanoyl-CDPdiacylglycerol-serine O-phosphatidyltransferase (rxn10227), EC 2.7.8.8
   L-Serine + CDP-1,2-dianteisoheptadecanoylglycerol => CMP + H+ + Dianteisoheptadecanoylphosphatidylserine  (cytosol)
   Genes: PSHA_RS08430

98. anteisoheptadecanoyl-phosphatidylserine decarboxylase (rxn10233), EC 4.1.1.65
   2 H+ + Dianteisoheptadecanoylphosphatidylserine <=> CO2 + Dianteisoheptadecanoylphosphatidylethanolamine  (cytosol)
   Genes: PSHA_RS02355

99. anteisoheptadecanoyl-CDPdiacylglycerol:sn-glycerol-3-phosphate 3-phosphatidyltransferase (rxn10260), EC 2.7.8.5
   Glycerol-3-phosphate + CDP-1,2-dianteisoheptadecanoylglycerol <=> CMP + Dianteisoheptadecanoylphosphatidylglycerophosphate  (cytosol)
   Genes: PSHA_RS15945 and PSHA_RS09455

100. anteisoheptadecanoyl-Phosphatidylglycerophosphate phosphohydrolase (rxn10266), EC 3.1.3.27
   H2O + Dianteisoheptadecanoylphosphatidylglycerophosphate => Phosphate + H+ + Dianteisoheptadecanoylphosphatidylglycerol  (cytosol)
   Genes: PSHA_RS11665

101. anteisoheptadecanoyl-Diacylglycerol kinase (rxn10254), EC 2.7.1.107
   ATP + 1,2-Dianteisoheptadecanoyl-sn-glycerol <=> ADP + 1,2-dianteisoheptadecanoyl-sn-glycerol 3-phosphate  (cytosol)
   Genes: PSHA_RS13630 or PSHA_RS13685

102. Lysophospholipase L1 (2-acylglycerophosphotidate, n-C12:0) (periplasm) (rxn08796), EC 3.1.1.5
   H2O + 1-dodecanoyl-sn-glycerol 3-phosphate <=> H+ + Glycerol-3-phosphate + ddca  (cytosol)
   Genes: PSHA_RS01850 or PSHA_RS00260

103. glycerol-3-phosphate acyltransferase (C16:0) (rxn08549), EC 2.3.1.15
   Glycerol-3-phosphate + Palmitoyl-ACP => ACP + 1-hexadecanoyl-sn-glycerol 3-phosphate  (cytosol)
   Genes: (PSHA_RS08875 and PSHA_RS11360) or PSHA_RS00725

104. 14-methyl-hexa-decanoyl-ACP:[acyl-carrier-protein] transferase (rxn05452), EC 2.3.1.0
   CoA + 14-methyl-hexa-decanoyl-ACP <=> fa12coa + ACP  (cytosol)
   Genes: PSHA_RS08870

105. 15-methyl-hexa-decanoyl-ACP:[acyl-carrier-protein] transferase (rxn05454), EC 2.3.1.0
   CoA + 15-methyl-hexa-decanoyl-ACP <=> fa11coa + ACP  (cytosol)
   Genes: PSHA_RS08870

106. isoheptadecanoyl-glycerol-3-phosphate O-acyltransferase (rxn10205), EC 2.3.1.15
   Glycerol-3-phosphate + fa11coa => CoA + 1-isoheptadecanoyl-sn-glycerol 3-phosphate  (cytosol)
   Genes: (PSHA_RS08875 and PSHA_RS11360) or PSHA_RS00725

107. stearyl-ACP:[acyl-carrier-protein] transferase (rxn05459), EC 2.3.1.3
   CoA + Octodecanoyl-ACP <=> strcoa + ACP  (cytosol)
   Genes: PSHA_RS08870

108. stearoyl-1-acylglycerol-3-phosphate O-acyltransferase (rxn10213), EC 2.3.1.51
   strcoa + 1-octadecanoyl-sn-glycerol 3-phosphate => CoA + 1,2-dioctadecanoyl-sn-glycerol 3-phosphate  (cytosol)
   Genes: PSHA_RS12720

109. CDP-diacylglycerol synthetase (n-C18:0) (rxn08311), EC 2.7.7.41
   CTP + 1,2-dioctadecanoyl-sn-glycerol 3-phosphate <=> PPi + CDP-1,2-dioctadecanoylglycerol  (cytosol)
   Genes: PSHA_RS10035

110. Phosphatidylserine syntase (n-C18:0) (rxn09210), EC 2.7.8.8
   L-Serine + CDP-1,2-dioctadecanoylglycerol => CMP + H+ + phosphatidylserine dioctadecanoyl  (cytosol)
   Genes: PSHA_RS08430

111. Phosphatidylserine decarboxylase (n-C18:0) (rxn09202), EC 4.1.1.65
   2 H+ + phosphatidylserine dioctadecanoyl <=> CO2 + phosphatidylethanolamine dioctadecanoyl  (cytosol)
   Genes: PSHA_RS02355

112. Phospholipase A1 (phosphatidylethanolamine, n-C18:0) (periplasm) (rxn09135), EC 3.1.1.32
   H2O + phosphatidylethanolamine dioctadecanoyl <=> H+ + ocdca + 2-Acyl-sn-glycero-3-phosphoethanolamine (n-C18:0)  (cytosol)
   Genes: PSHA_RS00885

113. Lysophospholipase L1 (2-acylglycerophosphotidate, n-C18:0) (periplasm) (rxn08801), EC 3.1.1.5
   H2O + 1-octadecanoyl-sn-glycerol 3-phosphate <=> H+ + Glycerol-3-phosphate + ocdca  (cytosol)
   Genes: PSHA_RS01850 or PSHA_RS00260

114. Phosphatidylglycerol synthase (n-C16:0) (rxn09111), EC 2.7.8.5
   Glycerol-3-phosphate + CDP-1,2-dihexadecanoylglycerol <=> CMP + Phosphatidylglycerophosphate dihexadecanoyl  (cytosol)
   Genes: PSHA_RS15945 and PSHA_RS09455

115. phosphatidylglycerol phosphate phosphatase (n-C16:0) (rxn09104), EC 3.1.3.27
   H2O + Phosphatidylglycerophosphate dihexadecanoyl => Phosphate + H+ + Phosphatidylglycerol dihexadecanoyl  (cytosol)
   Genes: PSHA_RS11665

116. glycerol-3-phosphate acyltransferase (C14:1) (rxn08548), EC 2.3.1.15
   Glycerol-3-phosphate + Tetradecenoyl-ACP => ACP + 1-tetradec-7-enoyl-sn-glycerol 3-phosphate  (cytosol)
   Genes: (PSHA_RS08875 and PSHA_RS11360) or PSHA_RS00725

117. Phospholipase A2 (phosphatidate, n-C14:1) (periplasm) (rxn09146), EC 3.1.1.4
   H2O + 1,2-ditetradec-7-enoyl-sn-glycerol 3-phosphate <=> H+ + tetradecenoate + 1-tetradec-7-enoyl-sn-glycerol 3-phosphate  (cytosol)
   Genes: PSHA_RS00885

118. Phospholipase A1 (phosphatidate, n-C14:1) (periplasm) (rxn09125), EC 3.1.1.32
   H2O + 1,2-ditetradec-7-enoyl-sn-glycerol 3-phosphate <=> H+ + tetradecenoate + 2-tetradec-7-enoyl-sn-glycerol 3-phosphate  (cytosol)
   Genes: PSHA_RS00885

119. Phospholipase A1 (phosphatidylethanolamine, n-C14:1) (periplasm) (rxn09132), EC 3.1.1.32
   H2O + phosphatidylethanolamine ditetradec-7-enoyl <=> H+ + tetradecenoate + 2-Acyl-sn-glycero-3-phosphoethanolamine tetradec-7-enoyl  (cytosol)
   Genes: PSHA_RS00885

120. Lysophospholipase L2 (2-acylglycerophosphoglycerol, n-C14:1) (rxn08847), EC 3.1.1.5
   H2O + 2-Acyl-sn-glycero-3-phosphoglycerol tetradec-7-enoyl <=> H+ + Glycerophosphoglycerol + tetradecenoate  (cytosol)
   Genes: PSHA_RS01850 or PSHA_RS00260

121. Lysophospholipase L2 (2-acylglycerophosphoglycerol, n-C18:1) (rxn08851), EC 3.1.1.5
   H2O + 2-Acyl-sn-glycero-3-phosphoglycerol octadec-11-enoyl <=> H+ + Glycerophosphoglycerol + octadecenoate  (cytosol)
   Genes: PSHA_RS01850 or PSHA_RS00260

122. Lysophospholipase L1 (2-acylglycerophosphoglycerol, n-C16:1) (periplasm) (rxn08814), EC 3.1.1.5
   H2O + 1-Acyl-sn-glycero-3-phosphoglycerol hexadec-9-enoyl <=> H+ + Glycerophosphoglycerol + hexadecenoate  (cytosol)
   Genes: PSHA_RS01850 or PSHA_RS00260

123. Lysophospholipase L1 (2-acylglycerophosphoglycerol, n-C18:1) (periplasm) (rxn08816), EC 3.1.1.5
   H2O + 1-Acyl-sn-glycero-3-phosphoglycerol octadec-11-enoyl <=> H+ + Glycerophosphoglycerol + octadecenoate  (cytosol)
   Genes: PSHA_RS01850 or PSHA_RS00260

124. Lysophospholipase L2 (2-acylglycerophosphoglycerol, n-C12:0) (rxn08845), EC 3.1.1.5
   H2O + 2-Acyl-sn-glycero-3-phosphoglycerol dodecanoyl <=> H+ + ddca + Glycerophosphoglycerol  (cytosol)
   Genes: PSHA_RS01850 or PSHA_RS00260

125. Phospholipase A2 (phosphatidylethanolamine, n-C12:0) (periplasm) (rxn09151), EC 3.1.1.4
   H2O + phosphatidylethanolamine didodecanoyl <=> H+ + ddca + 1-Acyl-sn-glycero-3-phosphoethanolamine dodecanoyl  (cytosol)
   Genes: PSHA_RS00885

126. Phospholipase A1 (phosphatidate, n-C12:0) (periplasm) (rxn09123), EC 3.1.1.32
   H2O + 1,2-didodecanoyl-sn-glycerol 3-phosphate <=> H+ + ddca + 2-dodecanoyl-sn-glycerol 3-phosphate  (cytosol)
   Genes: PSHA_RS00885

127. Lysophospholipase L2 (2-acylglycerophosphotidate, n-C12:0) (rxn08817), EC 3.1.1.5
   H2O + 2-dodecanoyl-sn-glycerol 3-phosphate <=> H+ + Glycerol-3-phosphate + ddca  (cytosol)
   Genes: PSHA_RS01850 or PSHA_RS00260

128. glycerol-3-phosphate acyltransferase (C12:0) (rxn08546), EC 2.3.1.15
   Glycerol-3-phosphate + Dodecanoyl-ACP => ACP + 1-dodecanoyl-sn-glycerol 3-phosphate  (cytosol)
   Genes: (PSHA_RS08875 and PSHA_RS11360) or PSHA_RS00725

129. 1-tetradecanoyl-sn-glycerol 3-phosphate O-acyltransferase (n-C12:0) (rxn08083), EC 2.3.1.51
   Dodecanoyl-ACP + 1-dodecanoyl-sn-glycerol 3-phosphate => ACP + 1,2-didodecanoyl-sn-glycerol 3-phosphate  (cytosol)
   Genes: PSHA_RS12720

130. CDP-diacylglycerol synthetase (n-C12:0) (rxn08306), EC 2.7.7.41
   CTP + 1,2-didodecanoyl-sn-glycerol 3-phosphate <=> PPi + CDP-1,2-didodecanoylglycerol  (cytosol)
   Genes: PSHA_RS10035

131. Phosphatidylserine syntase (n-C12:0) (rxn09205), EC 2.7.8.8
   L-Serine + CDP-1,2-didodecanoylglycerol => CMP + H+ + phosphatidylserine didodecanoyl  (cytosol)
   Genes: PSHA_RS08430

132. Phosphatidylserine decarboxylase (n-C12:0) (rxn09197), EC 4.1.1.65
   2 H+ + phosphatidylserine didodecanoyl <=> CO2 + phosphatidylethanolamine didodecanoyl  (cytosol)
   Genes: PSHA_RS02355

133. Phospholipase A2 (phosphatidate, n-C12:0) (periplasm) (rxn09144), EC 3.1.1.4
   H2O + 1,2-didodecanoyl-sn-glycerol 3-phosphate <=> H+ + ddca + 1-dodecanoyl-sn-glycerol 3-phosphate  (cytosol)
   Genes: PSHA_RS00885

134. Lysophospholipase L2 (2-acylglycerophosphoethanolamine, n-C12:0) (rxn08838), EC 3.1.1.5
   H2O + 2-Acyl-sn-glycero-3-phosphoethanolamine dodecanoyl <=> H+ + Glycerophosphoethanolamine + ddca  (cytosol)
   Genes: PSHA_RS01850 or PSHA_RS00260

135. Lysophospholipase L2 (2-acylglycerophosphoethanolamine, n-C16:0) (rxn08841), EC 3.1.1.5
   H2O + 2-Acyl-sn-glycero-3-phosphoethanolamine (n-C16:0) <=> H+ + Palmitate + Glycerophosphoethanolamine  (cytosol)
   Genes: PSHA_RS01850 or PSHA_RS00260